2016_03_22_sbml_test (marichards/methanococcus): Coenzyme B12 Biosynthesis
Organism: an organism or community that the file does not name
28 reactions and 20 genes.

1. precorrin-6Y:NADP+ oxidoreductase (rxn03492[c0]), EC 1.3.1.54
   NADP + Precorrin 6B ⇌ H+ + Precorrin 6A + NADPH  (cytosol)
   Genes: kb|g.575.peg.599

2. Nicotinate-nucleotide:dimethylbenzimidazole (rxn02897[c0]), EC 2.4.2.21
   Dimethylbenzimidazole + Nicotinate ribonucleotide ⇌ H+ + Niacin + alpha-Ribazole 5'-phosphate  (cytosol)
   Genes: kb|g.575.peg.338

3. alpha-ribazole 5-phosphate phosphatase (rxn03150[c0]), EC 3.1.3.73
   H2O + alpha-Ribazole 5'-phosphate → H+ + Phosphate + alpha-Ribazole  (cytosol)

4. Adenosylcobalamin 5'-phosphate synthase (rxn03538[c0]), EC 2.7.8.26
   Adenosylcobinamide-GDP + alpha-Ribazole → GMP + Calomide  (cytosol)
   Genes: kb|g.575.peg.938

5. sirohydrochlorin cobalt-lyase (rxn04045[c0]), EC 4.99.1.3
   Sirohydrochlorin + Co2+ + H2 ⇌ Cobalt-precorrin 2  (cytosol)
   Genes: kb|g.575.peg.164

6. S-adenosyl-L-methionine:cobalt-factor-II C20-methyltransferase (rxn04046[c0]), EC 2.1.1.151
   S-Adenosyl-L-methionine + Cobalt-precorrin 2 ⇌ H+ + S-Adenosyl-homocysteine + Cobalt-precorrin 3  (cytosol)
   Genes: kb|g.575.peg.319

7. S-Adenosyl-L-methionine:precorrin-4 C20-methyltransferase (rxn02775[c0]), EC 2.1.1.130
   H+ + Precorrin 2 + S-Adenosyl-L-methionine ⇌ S-Adenosyl-homocysteine + Precorrin 3A  (cytosol)
   Genes: kb|g.575.peg.319

8. rxn07589 (rxn07589[c0]), EC 2.1.1.196
   S-Adenosyl-L-methionine + Cobalt-precorrin 7 ⇌ CO2 + S-Adenosyl-homocysteine + Cobalt-precorrin 8  (cytosol)
   Genes: kb|g.575.peg.1221

9. rxn07587 (rxn07587[c0]), EC 2.1.1.195
   Cobalt-precorrin 5B + S-Adenosyl-L-methionine ⇌ H+ + S-Adenosyl-homocysteine + Cobalt-precorrin 6  (cytosol)
   Genes: kb|g.575.peg.1203

10. S-Adenosyl-L-methionine:1-precorrin-6Y C5,15-methyltransferase (rxn03491[c0]), EC 2.1.1.132
   Precorrin 6B + 2 S-Adenosyl-L-methionine ⇌ 2 H+ + CO2 + 2 S-Adenosyl-homocysteine + Precorrin 8  (cytosol)
   Genes: kb|g.575.peg.1227 or kb|g.575.peg.1221

11. S-adenosyl-L-methionine:precorrin-4 C11 methyltransferase (rxn03514[c0]), EC 2.1.1.133
   S-Adenosyl-L-methionine + Precorrin 4 ⇌ H+ + S-Adenosyl-homocysteine + Precorrin 5  (cytosol)
   Genes: kb|g.575.peg.1662

12. S-Adenosyl-L-methionine:uroporphyrin-III C-methyltransferase (rxn02287[c0]), EC 2.1.1.107
   2 S-Adenosyl-L-methionine + UroporphyrinogenIII ⇌ 2 H+ + 2 S-Adenosyl-homocysteine + Precorrin 2  (cytosol)
   Genes: kb|g.575.peg.966

13. rxn07588 (rxn07588[c0]), EC 2.1.1.-, 2.1.1.132
   S-Adenosyl-L-methionine + Cobalt-precorrin 6B ⇌ H+ + S-Adenosyl-homocysteine + Cobalt-precorrin 7  (cytosol)
   Genes: kb|g.575.peg.1227

14. cobalt-precorrin-4 methyltransferase (rxn04048[c0]), EC 2.1.1.133
   S-Adenosyl-L-methionine + Cobalt-precorrin 4 ⇌ Cobalt-precorrin 5 + S-Adenosyl-homocysteine  (cytosol)
   Genes: kb|g.575.peg.1662

15. S-Adenosyl-L-methionine:precorrin-3B C17-methyltransferase (rxn03513[c0]), EC 2.1.1.131
   S-Adenosyl-L-methionine + Precorrin 3B ⇌ 2 H+ + S-Adenosyl-homocysteine + Precorrin 4  (cytosol)
   Genes: kb|g.575.peg.953

16. precorrin-3B C17-methyltransferase (rxn04047[c0]), EC 2.1.1.131
   S-Adenosyl-L-methionine + Cobalt-precorrin 3 ⇌ H+ + S-Adenosyl-homocysteine + Cobalt-precorrin 4  (cytosol)
   Genes: kb|g.575.peg.953

17. rxn07586 (rxn07586[c0]), EC 3.7.1.12
   H2O + Cobalt-precorrin 5 ⇌ H+ + Cobalt-precorrin 5B + Acetaldehyde  (cytosol)
   Genes: kb|g.575.peg.1591

18. precorrin-6A reductase (rxn04050[c0]), EC 1.3.1.54
   H+ + NADPH + Cobalt-precorrin 6 ⇌ NADP + Cobalt-precorrin 6B  (cytosol)
   Genes: kb|g.575.peg.599

19. precorrin-8X methylmutase (rxn04052[c0]), EC 5.4.1.2
   Cobalt-precorrin 8 ⇌ Cobyrinate  (cytosol)
   Genes: kb|g.575.peg.330

20. rxn06979 (rxn06979[c0]), EC 6.3.1.-
   2 H2O + 2 ATP + 2 L-Glutamine + Cobyrinate ⇌ 2 H+ + 2 Phosphate + 2 ADP + 2 L-Glutamate + Cob(II)yrinate diamide  (cytosol)
   Genes: kb|g.575.peg.1478 or kb|g.575.peg.1477 or kb|g.575.peg.28

21. Hydrogenobyrinate  <=> Hydrogenobyrinate a,c diamide (rxn11544[c0])
   H2O + 2 ATP + 2 L-Glutamine + Hydrogenobyrinate ⇌ 2 ADP + PPi + 2 L-Glutamate + Hydrogenobyrinate diamide  (cytosol)
   Genes: kb|g.575.peg.1478 or kb|g.575.peg.1477 or kb|g.575.peg.28

22. cob(II)yrinic acid-a,c-diamide:FMN oxidoreductase (rxn11650[c0]), EC 1.16.8.1
   2 Cob(II)yrinate diamide + FMNH2 → 2 H+ + FMN + 2 Cob(I)yrinate diamide  (cytosol)
   Genes: kb|g.575.peg.115

23. L-threonine-O-3-phosphate carboxy-lyase (rxn04385[c0]), EC 4.1.1.81
   H+ + L-Threonine phosphate → CO2 + (R)-1-Aminopropan-2-yl phosphate  (cytosol)
   Genes: kb|g.575.peg.231

24. ATP:cobinamide Cobeta-adenosyltransferase (rxn05029[c0]), EC 2.5.1.17
   ATP + H2 + Cobinamide → 2 H+ + Triphosphate + Adenosyl cobinamide  (cytosol)

25. Adenosyl cobinamide kinase (rxn03536[c0]), EC 2.7.1.156
   ATP + Adenosyl cobinamide → H+ + ADP + Adenosyl cobinamide phosphate  (cytosol)

26. Adenosyl cobinamide phosphate guanyltransferase (rxn03537[c0]), EC 2.7.7.62
   H+ + GTP + Adenosyl cobinamide phosphate → PPi + Adenosylcobinamide-GDP  (cytosol)

27. adenosylcobyric acid:(R)-1-aminopropan-2-ol ligase (ADP-forming) (rxn05054[c0]), EC 6.3.1.10
   H+ + Phosphate + ADP + Adenosyl cobinamide → ATP + Adenosylcobyric acid + 1-Aminopropan-2-ol  (cytosol)
   Genes: kb|g.575.peg.951

28. adenosylcobyric acid synthase (glutamine-hydrolysing) (rxn03540[c0]), EC 6.3.5.10
   4 H2O + 4 ATP + 4 L-Glutamine + Adenosyl cobyrinate diamide → 4 H+ + 4 Phosphate + 4 ADP + 4 L-Glutamate + Adenosylcobyric acid  (cytosol)
   Genes: kb|g.575.peg.1215

Genes: kb|g.575.peg.599, kb|g.575.peg.1591, kb|g.575.peg.319, kb|g.575.peg.1221, kb|g.575.peg.338, kb|g.575.peg.330, kb|g.575.peg.164, kb|g.575.peg.1203, kb|g.575.peg.1227, kb|g.575.peg.1662, kb|g.575.peg.966, kb|g.575.peg.231, kb|g.575.peg.1478, kb|g.575.peg.1477, kb|g.575.peg.28, kb|g.575.peg.953, kb|g.575.peg.951, kb|g.575.peg.115, kb|g.575.peg.1215, kb|g.575.peg.938